Starch and sucrose metabolism in an organism or community that the file does not name
Subsystem of bin24.fa_assembly.RAST.mdl (vicru93/Community-scale-metabolic-modelling-in-AD), a genome-scale metabolic model of an organism or community that the file does not name. It holds 7 reactions and 10 genes.
The model file names no subsystems; reactions are grouped by the subsystem or pathway that their identifiers have in BiGG, VMH, KEGG or MetaCyc, so a group may be only a fragment of its pathway.

1. ATP:alpha-D-glucose-1-phosphate adenylyltransferase (rxn00695_c0), EC 2.7.7.27
   ATP + Glucose-1-phosphate => PPi + ADPglucose  (cytosol)
   Genes: bin24.fa_assembly.RAST.CDS.1956_mRNA and bin24.fa_assembly.RAST.CDS.1956

2. UDPglucose:D-fructose-6-phosphate 2-alpha-D-glucosyltransferase (rxn00553_c0), EC 2.4.1.14
   UDP-glucose + D-fructose-6-phosphate <=> UDP + 6-Phosphosucrose  (cytosol)
   Genes: bin24.fa_assembly.RAST.CDS.1753 and bin24.fa_assembly.RAST.CDS.1753_mRNA

3. Sucrose 6-phosphate fructohydrolase (rxn02760_c0), EC 3.2.1.26
   H2O + 6-Phosphosucrose <=> D-glucose-6-phosphate + D-Fructose  (cytosol)
   Genes: bin24.fa_assembly.RAST.CDS.52 and bin24.fa_assembly.RAST.CDS.52_mRNA

4. Amylomaltase (maltotriose) (rxn08126_c0), EC 3.2.1.20, 2.4.1.8, 4.2.1.131, 2.4.1.25
   Maltose + Amylotriose <=> D-Glucose + Maltotetraose  (cytosol)
   Genes: bin24.fa_assembly.RAST.CDS.179_mRNA and bin24.fa_assembly.RAST.CDS.179

5. Amylomaltase (maltotetraose) (rxn08127_c0), EC 3.2.1.20, 2.4.1.8, 4.2.1.131, 2.4.1.25
   Maltose + Maltotetraose <=> D-Glucose + Maltopentaose  (cytosol)
   Genes: bin24.fa_assembly.RAST.CDS.179_mRNA and bin24.fa_assembly.RAST.CDS.179

6. Amylomaltase (maltopentaose) (rxn08128_c0), EC 3.2.1.20, 2.4.1.8, 4.2.1.131, 2.4.1.25
   Maltose + Maltopentaose <=> D-Glucose + Maltohexaose  (cytosol)
   Genes: bin24.fa_assembly.RAST.CDS.179_mRNA and bin24.fa_assembly.RAST.CDS.179

7. cellobiose glucohydrolase (rxn00222_c0), EC 3.2.1.74, 3.2.1.21
   H2O + CELB => 2 D-Glucose  (cytosol)
   Genes: bin24.fa_assembly.RAST.CDS.861_mRNA and bin24.fa_assembly.RAST.CDS.861